One subsystem of EMBL GEMs Corynebacterium ammoniagenes DSM 20306 DSM 20306 9 6, a genome-scale metabolic model of Corynebacterium ammoniagenes DSM 20306 DSM 20306 9 6: 100 reactions and 53 genes.
The model file names no subsystems; reactions are grouped by the subsystem or pathway that their identifiers have in BiGG, VMH, KEGG or MetaCyc, so a group may be only a fragment of its pathway.

- 2-Acyl-sn-glycero-3-phosphoethanolamine (n-C12:0) [periplasm] -> 2-Acyl-sn-glycero-3-phosphoethanolamine (n-C12:0) [cytosol]. 2-Acyl-sn-glycero-3-phosphoethanolamine (n-C12:0) transporter via facilitated diffusion (periplasm), no gene assigned.
- 2-Acyl-sn-glycero-3-phosphoethanolamine (n-C14:0) [periplasm] -> 2-Acyl-sn-glycero-3-phosphoethanolamine (n-C14:0) [cytosol]. 2-Acyl-sn-glycero-3-phosphoethanolamine (n-C14:0) transporter via facilitated diffusion (periplasm), no gene assigned.
- 2-Acyl-sn-glycero-3-phosphoethanolamine (n-C14:1) [periplasm] -> 2-Acyl-sn-glycero-3-phosphoethanolamine (n-C14:1) [cytosol]. 2-Acyl-sn-glycero-3-phosphoethanolamine (n-C14:1) transporter via facilitated diffusion (periplasm), no gene assigned.
- 2-Acyl-sn-glycero-3-phosphoethanolamine (n-C16:0) [periplasm] -> 2-Acyl-sn-glycero-3-phosphoethanolamine (n-C16:0) [cytosol]. 2-Acyl-sn-glycero-3-phosphoethanolamine (n-C16:0) transporter via facilitated diffusion (periplasm), no gene assigned.
- 2-Acyl-sn-glycero-3-phosphoethanolamine (n-C16:1) [periplasm] -> 2-Acyl-sn-glycero-3-phosphoethanolamine (n-C16:1) [cytosol]. 2-Acyl-sn-glycero-3-phosphoethanolamine (n-C16:1) transporter via facilitated diffusion (periplasm), no gene assigned.
- 2-Acyl-sn-glycero-3-phosphoethanolamine (n-C18:0) [periplasm] -> 2-Acyl-sn-glycero-3-phosphoethanolamine (n-C18:0) [cytosol]. 2-Acyl-sn-glycero-3-phosphoethanolamine (n-C18:0) transporter via facilitated diffusion (periplasm), no gene assigned.
- 2-Acyl-sn-glycero-3-phosphoethanolamine (n-C18:1) [periplasm] -> 2-Acyl-sn-glycero-3-phosphoethanolamine (n-C18:1) [cytosol]. 2-Acyl-sn-glycero-3-phosphoethanolamine (n-C18:1) transporter via facilitated diffusion (periplasm), no gene assigned.
- 2-Acyl-sn-glycero-3-phosphoglycerol (n-C12:0) [periplasm] -> 2-Acyl-sn-glycero-3-phosphoglycerol (n-C12:0) [cytosol]. 2-Acyl-sn-glycero-3-phosphoglycerol (n-C12:0) transporter via facilitated diffusion (periplasm), no gene assigned.
- 2-Acyl-sn-glycero-3-phosphoglycerol (n-C14:1) [periplasm] -> 2-Acyl-sn-glycero-3-phosphoglycerol (n-C14:1) [cytosol]. 2-Acyl-sn-glycero-3-phosphoglycerol (n-C14:1) transporter via facilitated diffusion (periplasm), no gene assigned.
- H+ [periplasm] + 3-Methylbutanoic acid [periplasm] -> H+ [cytosol] + 3-Methylbutanoic acid [cytosol]. H+/Isovalerate symport (periplasm), encoded by WP_003846512.1.
- Sodium [periplasm] + 3-Methylbutanoic acid [periplasm] -> Sodium [cytosol] + 3-Methylbutanoic acid [cytosol]. Na+/Isovalerate symport (periplasm), encoded by WP_003846512.1.
- H+ [periplasm] + 4-Hydroxyphenylacetate [periplasm] -> H+ [cytosol] + 4-Hydroxyphenylacetate [cytosol]. 4 hydroxyphenylacetate transport in via proton symport periplasm, encoded by WP_003849068.1 or WP_003849554.1.
- 5-Dehydro-D-gluconate [periplasm] + H+ [periplasm] <-> 5-Dehydro-D-gluconate [cytosol] + H+ [cytosol]. 5-Dehydro-D-gluconate transport via proton symport, reversible (periplasm), encoded by WP_003849763.1.
- 4-Aminobutanoate [periplasm] + H+ [periplasm] -> 4-Aminobutanoate [cytosol] + H+ [cytosol]. 4-aminobutyrate transport in via proton symport (periplasm), encoded by WP_050759881.1.
- Acetate [periplasm] + H+ [periplasm] <-> Acetate [cytosol] + H+ [cytosol]. Acetate reversible transport via proton symport (periplasm), encoded by WP_003846512.1.
- Acetate [periplasm] + Sodium [periplasm] <-> Acetate [cytosol] + Sodium [cytosol]. Na+/Acetate symport (periplasm), encoded by WP_003846512.1.
- ATP [cytosol] + H2O [cytosol] + D-Alanyl-D-alanine [periplasm] -> ADP [cytosol] + D-Alanyl-D-alanine [cytosol] + H+ [cytosol] + Phosphate [cytosol]. D-alanyl-D-alanine (DalaDala) transport via ABC system (periplasm), encoded by (WP_003845753.1 and WP_003846119.1 and WP_003847250.1 and WP_003847251.1 and WP_003849355.1) or (WP_003845753.1 and WP_003847248.1 and WP_003847250.1 and WP_003847251.1 and WP_003849609.1) or (WP_003846119.1 and WP_003847250.1 and WP_003847251.1 and WP_003849355.1 and WP_003849357.1).
- L-Alanine [periplasm] + H+ [periplasm] -> L-Alanine [cytosol] + H+ [cytosol]. L-alanine transport in via proton symport (periplasm), encoded by WP_003847064.1.
- Arsenite [cytosol] + Sodium [periplasm] -> Sodium [cytosol] + Arsenite [periplasm]. Arsenite transporter via sodium antiport (periplasm), encoded by WP_003846216.1.
- Arsenite [cytosol] + ATP [cytosol] + H2O [cytosol] -> ADP [cytosol] + H+ [cytosol] + Phosphate [cytosol] + Arsenite [periplasm]. Arsenite efflux via ATP hydrolysis (periplasm) (EC 3.6.3.16), encoded by WP_003849502.1.
- Beta-Alanine [periplasm] + H+ [periplasm] -> Beta-Alanine [cytosol] + H+ [cytosol]. Beta-alanine transport in via proton symport (periplasm), encoded by WP_003847064.1.
- ATP [cytosol] + H2O [cytosol] + Butanesulfonate [periplasm] -> ADP [cytosol] + Butanesulfonate [cytosol] + H+ [cytosol] + Phosphate [cytosol]. Butanesulfonate transport via ABC system (periplasm), encoded by WP_003846073.1 and WP_003846074.1 and WP_003846075.1.
- Butyrate (n-C4:0) [periplasm] + H+ [periplasm] <-> Butyrate (n-C4:0) [cytosol] + H+ [cytosol]. Butyrate transport via proton symport, reversible (periplasm), encoded by WP_003846512.1.
- Butyrate (n-C4:0) [periplasm] + Sodium [periplasm] -> Butyrate (n-C4:0) [cytosol] + Sodium [cytosol]. Butyrate transport via sodium symport (periplasm), encoded by WP_003846512.1.
- H+ [periplasm] + Benzoate [periplasm] -> H+ [cytosol] + Benzoate [cytosol]. Benzoate transport in via proton symport (periplasm), encoded by WP_003845562.1.
- ATP [cytosol] + H2O [cytosol] + Cys-Gly [periplasm] -> ADP [cytosol] + Cys-Gly [cytosol] + H+ [cytosol] + Phosphate [cytosol]. L-Cysteinylglycine (Cys-Gly) transport via ABC system (periplasm), encoded by (WP_003845753.1 and WP_003846119.1 and WP_003847250.1 and WP_003847251.1 and WP_003849355.1) or (WP_003845753.1 and WP_003847248.1 and WP_003847250.1 and WP_003847251.1 and WP_003849609.1) or (WP_003846119.1 and WP_003847250.1 and WP_003847251.1 and WP_003849355.1 and WP_003849357.1).
- Choline [periplasm] + H+ [periplasm] -> Choline [cytosol] + H+ [cytosol]. Choline transport via proton symport (periplasm), encoded by WP_003849651.1.
- Citrate [periplasm] + H+ [periplasm] -> Citrate [cytosol] + H+ [cytosol]. CITt kt, encoded by WP_003848029.1.
- D-Alanine [periplasm] + H+ [periplasm] -> D-Alanine [cytosol] + H+ [cytosol]. D-alanine transport in via proton symport (periplasm), encoded by WP_003847064.1.
- H+ [periplasm] + D-Lactate [periplasm] <-> H+ [cytosol] + D-Lactate [cytosol]. D-lactate transport via proton symport (periplasm), encoded by WP_003848630.1.
- H+ [periplasm] + D-Serine [periplasm] -> H+ [cytosol] + D-Serine [cytosol]. D-serine transport in via proton symport (periplasm), encoded by WP_003847064.1.
- ATP [cytosol] + H2O [cytosol] + Ethanesulfonate [periplasm] -> ADP [cytosol] + Ethanesulfonate [cytosol] + H+ [cytosol] + Phosphate [cytosol]. Ethanesulfonate transport via ABC system (periplasm), encoded by WP_003846073.1 and WP_003846074.1 and WP_003846075.1.
- GTP [cytosol] + H2O [cytosol] + Fe2+ [periplasm] -> Fe2+ [cytosol] + GDP [cytosol] + H+ [cytosol] + Phosphate [cytosol]. Iron (II) transport via ABC system (GTP) (periplasm), encoded by WP_003849289.1.
- GTP [cytosol] + H2O [cytosol] + Fe3+ [periplasm] -> Fe3+ [cytosol] + GDP [cytosol] + H+ [cytosol] + Phosphate [cytosol]. Iron (III) transport via ABC system (GTP) (periplasm), encoded by WP_003849289.1.
- ATP [cytosol] + Enterochelin [cytosol] + H2O [cytosol] -> ADP [cytosol] + H+ [cytosol] + Phosphate [cytosol] + Enterochelin [periplasm]. Enterochelin transport2 via ABC system periplasm, encoded by WP_003845718.1.
- Phosphoenolpyruvate [cytosol] + D-Fructose [periplasm] -> D-Fructose 6-phosphate [cytosol] + Pyruvate [cytosol]. Fructose transport via PEP:Pyr PTS (f6p generating) (periplasm), no gene assigned.
- H+ [periplasm] + Pyruvate [periplasm] <-> H+ [cytosol] + Pyruvate [cytosol]. Pyruvate reversible transport via proton symport (periplasm), encoded by WP_003846512.1.
- L-Fucose [periplasm] + H+ [periplasm] <-> L-Fucose [cytosol] + H+ [cytosol]. L-fucose transport via proton symport (periplasm), encoded by WP_003848797.1.
- ATP [cytosol] + H2O [cytosol] + Sn-Glycero-3-phosphoethanolamine [periplasm] -> ADP [cytosol] + Sn-Glycero-3-phosphoethanolamine [cytosol] + H+ [cytosol] + Phosphate [cytosol]. Sn-glycerol-3-phosphoethanolamine transport via ABC system (periplasm), no gene assigned.
- D-Galactose [periplasm] + H+ [periplasm] -> D-Galactose [cytosol] + H+ [cytosol]. D-galactose transport in via proton symport (periplasm), encoded by WP_003847159.1.
- D-Gluconate [periplasm] + H+ [periplasm] <-> D-Gluconate [cytosol] + H+ [cytosol]. D-gluconate transport via proton symport, reversible (periplasm), encoded by WP_003849763.1 or WP_040356336.1.
- D-Glucose [periplasm] + H+ [periplasm] -> D-Glucose [cytosol] + H+ [cytosol]. D-glucose transport in via proton symport (periplasm), encoded by WP_003847159.1.
- D-Glucuronate [periplasm] + H+ [periplasm] <-> D-Glucuronate [cytosol] + H+ [cytosol]. D-glucuronate transport via proton symport, reversible (periplasm), encoded by WP_003848477.1.
- Glycolate [periplasm] + H+ [periplasm] <-> Glycolate [cytosol] + H+ [cytosol]. Glycolate transport via proton symport, reversible (periplasm), encoded by WP_003848630.1.
- Glycolate [periplasm] + Sodium [periplasm] -> Glycolate [cytosol] + Sodium [cytosol]. Glycolate transport via sodium symport (periplasm), encoded by WP_003846512.1.
- Glycine [periplasm] + H+ [periplasm] -> Glycine [cytosol] + H+ [cytosol]. Glycine transport in via proton symport (periplasm), encoded by WP_003847064.1.
- H2O [periplasm] <-> H2O [cytosol]. H2O transport via diffusion (periplasm), spontaneous (no gene).
- H+ [periplasm] + Hexanoate (n-C6:0) [periplasm] <-> H+ [cytosol] + Hexanoate (n-C6:0) [cytosol]. Hexanoate transport via proton symport, reversible (periplasm), no gene assigned.
- ATP [cytosol] + H2O [cytosol] + L-Histidine [periplasm] -> ADP [cytosol] + H+ [cytosol] + L-Histidine [cytosol] + Phosphate [cytosol]. L-histidine transport via ABC system (periplasm) (EC 3.6.3.21), encoded by WP_003848903.1 and WP_003848904.1.
- H+ [periplasm] + L-Histidine [periplasm] <-> H+ [cytosol] + L-Histidine [cytosol]. L-histidine reversible transport via proton symport (periplasm), encoded by WP_075761497.1.
- H+ [periplasm] + L-Idonate [periplasm] <-> H+ [cytosol] + L-Idonate [cytosol]. L-idonate transport via proton symport, reversible (periplasm) (EC 3.6.3), encoded by WP_003849763.1.
- ATP [cytosol] + H2O [cytosol] + Isethionic acid [periplasm] -> ADP [cytosol] + H+ [cytosol] + Isethionic acid [cytosol] + Phosphate [cytosol]. Isethionate transport via ABC system (periplasm), encoded by WP_003846073.1 and WP_003846074.1 and WP_003846075.1.
- Lactose [cytosol] + H+ [periplasm] -> H+ [cytosol] + Lactose [periplasm]. Lactose transport via proton aniport (periplasm), encoded by WP_040356478.1.
- H+ [periplasm] + L-Lactate [periplasm] <-> H+ [cytosol] + L-Lactate [cytosol]. L-lactate reversible transport via proton symport (periplasm), encoded by WP_003848630.1.
- Melibiose [cytosol] + H+ [periplasm] -> H+ [cytosol] + Melibiose [periplasm]. Melibiose transport in via antiport (periplasm), encoded by WP_040356478.1.
- ATP [cytosol] + H2O [cytosol] + Methanesulfonate [periplasm] -> ADP [cytosol] + H+ [cytosol] + Methanesulfonate [cytosol] + Phosphate [cytosol]. Methanesulfonate transport via ABC system (periplasm), encoded by WP_003846073.1 and WP_003846074.1 and WP_003846075.1.
- Sodium [periplasm] + Phenylacetic acid [periplasm] <-> Sodium [cytosol] + Phenylacetic acid [cytosol]. Phenylacetic acid transport via sodium symport MSF, no gene assigned.
- ATP [cytosol] + H2O [cytosol] + Phosphatidylethanolamine (didodecanoyl, n-C12:0) [cytosol] -> ADP [cytosol] + H+ [cytosol] + Phosphate [cytosol] + Phosphatidylethanolamine (didodecanoyl, n-C12:0) [periplasm]. Phosphatidylethanolamine transport via ABC system (n-C12:0, periplasm), encoded by WP_003846052.1.
- ATP [cytosol] + H2O [cytosol] + Phosphatidylethanolamine (ditetradecanoyl, n-C14:0) [cytosol] -> ADP [cytosol] + H+ [cytosol] + Phosphate [cytosol] + Phosphatidylethanolamine (ditetradecanoyl, n-C14:0) [periplasm]. Phosphatidylethanolamine transport via ABC system (n-C14:0, periplasm), encoded by WP_003846052.1.
- ATP [cytosol] + H2O [cytosol] + Phosphatidylethanolamine (ditetradec-7-enoyl, n-C14:1) [cytosol] -> ADP [cytosol] + H+ [cytosol] + Phosphate [cytosol] + Phosphatidylethanolamine (ditetradec-7-enoyl, n-C14:1) [periplasm]. Phosphatidylethanolamine transport via ABC system (n-C14:1, periplasm), encoded by WP_003846052.1.
- ATP [cytosol] + H2O [cytosol] + Phosphatidylethanolamine (dihexadecanoyl, n-C16:0) [cytosol] -> ADP [cytosol] + H+ [cytosol] + Phosphate [cytosol] + Phosphatidylethanolamine (dihexadecanoyl, n-C16:0) [periplasm]. Phosphatidylethanolamine transport via ABC system (n-C16:0, periplasm), encoded by WP_003846052.1.
- ATP [cytosol] + H2O [cytosol] + Phosphatidylethanolamine (dihexadec-9enoyl, n-C16:1) [cytosol] -> ADP [cytosol] + H+ [cytosol] + Phosphate [cytosol] + Phosphatidylethanolamine (dihexadec-9enoyl, n-C16:1) [periplasm]. Phosphatidylethanolamine transport via ABC system (n-C16:1, periplasm), encoded by WP_003846052.1.
- ATP [cytosol] + H2O [cytosol] + Phosphatidylethanolamine (dioctadecanoyl, n-C18:0) [cytosol] -> ADP [cytosol] + H+ [cytosol] + Phosphate [cytosol] + Phosphatidylethanolamine (dioctadecanoyl, n-C18:0) [periplasm]. Phosphatidylethanolamine transport via ABC system (n-C18:0, periplasm), encoded by WP_003846052.1.
- ATP [cytosol] + H2O [cytosol] + Phosphatidylethanolamine (dioctadec-11-enoyl, n-C18:1) [cytosol] -> ADP [cytosol] + H+ [cytosol] + Phosphate [cytosol] + Phosphatidylethanolamine (dioctadec-11-enoyl, n-C18:1) [periplasm]. Phosphatidylethanolamine transport via ABC system (n-C18:1, periplasm), encoded by WP_003846052.1.
- ATP [cytosol] + H2O [cytosol] + Phosphatidylglycerol (didodecanoyl, n-C12:0) [cytosol] -> ADP [cytosol] + H+ [cytosol] + Phosphate [cytosol] + Phosphatidylglycerol (didodecanoyl, n-C12:0) [periplasm]. Phosphatidylglycerol transport via ABC system (n-C12:0, periplasm), encoded by WP_003846052.1.
- ATP [cytosol] + H2O [cytosol] + Phosphatidylglycerol (ditetradec-7-enoyl, n-C14:1) [cytosol] -> ADP [cytosol] + H+ [cytosol] + Phosphate [cytosol] + Phosphatidylglycerol (ditetradec-7-enoyl, n-C14:1) [periplasm]. Phosphatidylglycerol transport via ABC system (n-C14:1, periplasm), encoded by WP_003846052.1.
- ATP [cytosol] + H2O [cytosol] + Phosphatidylglycerol (dihexadecanoyl, n-C16:0) [cytosol] -> ADP [cytosol] + H+ [cytosol] + Phosphate [cytosol] + Phosphatidylglycerol (dihexadecanoyl, n-C16:0) [periplasm]. Phosphatidylglycerol transport via ABC system (n-C16:0, periplasm), encoded by WP_003846052.1.
- ATP [cytosol] + H2O [cytosol] + Protoheme [cytosol] -> ADP [cytosol] + H+ [cytosol] + Phosphate [cytosol] + Protoheme [periplasm]. Protoheme transport via ABC system (periplasm) (EC 3.6.3.41), no gene assigned.
- H+ [periplasm] + Propionate (n-C3:0) [periplasm] -> H+ [cytosol] + Propionate (n-C3:0) [cytosol]. H+/Propionate symporter (periplasm), encoded by WP_003846512.1.
- Sodium [periplasm] + Propionate (n-C3:0) [periplasm] -> Sodium [cytosol] + Propionate (n-C3:0) [cytosol]. Na+/Propionate symporter (periplasm), encoded by WP_003846512.1 or WP_003848600.1.
- ATP [cytosol] + H2O [cytosol] + L-Prolinylglycine [periplasm] -> ADP [cytosol] + H+ [cytosol] + Phosphate [cytosol] + L-Prolinylglycine [cytosol]. L-Prolinylglycine (Pro-Gly) transport via ABC system (periplasm), encoded by (WP_003845753.1 and WP_003846119.1 and WP_003847250.1 and WP_003847251.1 and WP_003849355.1) or (WP_003845753.1 and WP_003847248.1 and WP_003847250.1 and WP_003847251.1 and WP_003849609.1) or (WP_003846119.1 and WP_003847250.1 and WP_003847251.1 and WP_003849355.1 and WP_003849357.1).
- H+ [periplasm] + L-Proline [periplasm] <-> H+ [cytosol] + L-Proline [cytosol]. L-proline reversible transport via proton symport (periplasm), no gene assigned.
- Sodium [periplasm] + L-Proline [periplasm] -> Sodium [cytosol] + L-Proline [cytosol]. Na+/Proline-L symporter (periplasm), encoded by WP_003848600.1.
- ATP [cytosol] + H2O [cytosol] + Putrescine [periplasm] -> ADP [cytosol] + H+ [cytosol] + Phosphate [cytosol] + Putrescine [cytosol]. Putrescine transport via ABC system (periplasm) (EC 3.6.3.31), encoded by WP_003849499.1.
- Sodium [periplasm] + Pyruvate [periplasm] -> Sodium [cytosol] + Pyruvate [cytosol]. Pyruvate transport via sodium symport, encoded by WP_003846512.1.
- ATP [cytosol] + H2O [cytosol] + Salmochelin-S4 [cytosol] -> ADP [cytosol] + H+ [cytosol] + Phosphate [cytosol] + Salmochelin-S4 [periplasm]. Salmochelin S4 transport via ABC system periplasm, encoded by WP_003845718.1.
- H+ [periplasm] + L-Serine [periplasm] <-> H+ [cytosol] + L-Serine [cytosol]. L-serine reversible transport via proton symport (periplasm), encoded by WP_003845727.1.
- H+ [periplasm] + Shikimate [periplasm] -> H+ [cytosol] + Shikimate [cytosol]. Shikimate transport in via proton symport (periplasm), encoded by WP_003846946.1 or WP_050759852.1.
- Spermidine [cytosol] + H+ [periplasm] -> H+ [cytosol] + Spermidine [periplasm]. Spermidine transport out via proton antiport (periplasm), encoded by WP_003846206.1.
- ATP [cytosol] + H2O [cytosol] + Sulfoacetate [periplasm] -> ADP [cytosol] + H+ [cytosol] + Phosphate [cytosol] + Sulfoacetate [cytosol]. Sulfoacetate transport via ABC system (periplasm), encoded by WP_003846073.1 and WP_003846074.1 and WP_003846075.1.
- ATP [cytosol] + H2O [cytosol] + Taurine [periplasm] -> ADP [cytosol] + H+ [cytosol] + Phosphate [cytosol] + Taurine [cytosol]. Taurine transport via ABC system (periplasm) (EC 3.6.3.36), encoded by WP_003846073.1 and WP_003846074.1 and WP_003846075.1.
- L-Threonine [cytosol] + H+ [periplasm] -> H+ [cytosol] + L-Threonine [periplasm]. L-threonine efflux transport via proton antiport (periplasm), encoded by WP_003848182.1.
- H+ [periplasm] + L-Tyrosine [periplasm] <-> H+ [cytosol] + L-Tyrosine [cytosol]. L-tyrosine reversible transport via proton symport (periplasm), encoded by WP_075761497.1.
- H+ [periplasm] + 4-Hydroxybenzoate [periplasm] <-> 4-Hydroxybenzoate [cytosol] + H+ [cytosol]. UHBZ1t LPAREN pp RPAREN, encoded by WP_003846823.1.
- H+ [periplasm] + Uracil [periplasm] -> H+ [cytosol] + Uracil [cytosol]. Uracil transport in via proton symport (periplasm), encoded by WP_040354402.1.
- L-Arabinose [periplasm] + H+ [periplasm] <-> L-Arabinose [cytosol] + H+ [cytosol]. L-arabinose transport via proton symport (periplasm), no gene assigned.
- L-Arabinose [cytosol] + H+ [periplasm] -> H+ [cytosol] + L-Arabinose [periplasm]. L-arabinose transport via proton antiport (periplasm), encoded by WP_040356478.1.
- ATP [cytosol] + H2O [cytosol] + L-Arginine [periplasm] -> ADP [cytosol] + L-Arginine [cytosol] + H+ [cytosol] + Phosphate [cytosol]. L-arginine transport via ABC system (periplasm) (EC 3.6.3.21), encoded by WP_003848903.1 and WP_003848904.1.
- L-Arginine [cytosol] + H+ [periplasm] -> H+ [cytosol] + L-Arginine [periplasm]. L-arginine transport out via proton antiport (cytoplasm to periplasm), encoded by WP_003848747.1.
- H+ [periplasm] + Arsenate [periplasm] <-> Arsenate [cytosol] + H+ [cytosol]. Arsenate reversible transport via symport (periplasm), no gene assigned.
- Arsenate [cytosol] + Sodium [periplasm] -> Sodium [cytosol] + Arsenate [periplasm]. Arsenate transporter via sodium antiport (periplasm), encoded by WP_003846216.1.
- Succinate [cytosol] + Citrate [periplasm] -> Citrate [cytosol] + Succinate [periplasm]. Citrate transport via succinate antiport (periplasm), encoded by WP_077715827.1.
- 2 H+ [periplasm] + Succinate [periplasm] -> 2 H+ [cytosol] + Succinate [cytosol]. Succinate transport via proton symport (2 H) (periplasm), no gene assigned.
- H+ [periplasm] + D Arabinose [periplasm] -> H+ [cytosol] + D Arabinose [cytosol]. D-arabinose transport via proton symport (periplasm), no gene assigned.
- H+ [periplasm] + D Arabinose [cytosol] -> H+ [cytosol] + D Arabinose [periplasm]. D-arabinose transport via proton antiport (periplasm), encoded by WP_003849504.1 or WP_040356478.1.
- ATP [cytosol] + Reduced glutathione [cytosol] + H2O [cytosol] -> ADP [cytosol] + H+ [cytosol] + Phosphate [cytosol] + Reduced glutathione [periplasm]. Glutathione export via ABC system (cytoplasm to periplasm), encoded by WP_003845720.1.
- ATP [cytosol] + H2O [cytosol] + Reduced glutathione [periplasm] -> ADP [cytosol] + Reduced glutathione [cytosol] + H+ [cytosol] + Phosphate [cytosol]. Reduced glutathione via ABC system (periplasm), encoded by (WP_003846116.1 and WP_003846118.1 and WP_003846121.1 and WP_003847249.1) or (WP_003846118.1 and WP_003846121.1 and WP_003847249.1 and WP_003849605.1) or (WP_003846118.1 and WP_003847249.1 and WP_003849355.1 and WP_003849605.1) or (WP_003846121.1 and WP_003847249.1 and WP_003849357.1 and WP_003849605.1).
- ATP [cytosol] + H2O [cytosol] + L-Lysine [periplasm] -> ADP [cytosol] + H+ [cytosol] + L-Lysine [cytosol] + Phosphate [cytosol]. L-lysine transport via ABC system (periplasm) (EC 3.6.3.21), encoded by WP_003848903.1 and WP_003848904.1.
- L-Lysine [cytosol] + H+ [periplasm] -> H+ [cytosol] + L-Lysine [periplasm]. L-lysine transport out via proton antiport (cytoplasm to periplasm), encoded by WP_003848747.1.
- H+ [periplasm] + L-Lysine [periplasm] -> H+ [cytosol] + L-Lysine [cytosol]. L-lysine transport in via proton symport (periplasm), encoded by WP_003849213.1.

Genes: WP_003846512.1, WP_003849068.1, WP_003849554.1, WP_003849763.1, WP_050759881.1, WP_003845753.1, WP_003846119.1, WP_003847250.1, WP_003847251.1, WP_003849355.1, WP_003847248.1, WP_003849609.1, WP_003849357.1, WP_003847064.1, WP_040356478.1, WP_003848903.1, WP_003848904.1, WP_003848747.1, WP_003846216.1, WP_003849502.1, WP_003846073.1, WP_003846074.1, WP_003846075.1, WP_003845562.1, WP_003849651.1, WP_077715827.1, WP_003848029.1, WP_003849504.1, WP_003848630.1, WP_003849289.1, WP_003845718.1, WP_003848797.1, WP_003847159.1, WP_040356336.1, WP_003848477.1, WP_003845720.1, WP_003846116.1, WP_003846118.1, WP_003846121.1, WP_003847249.1, WP_003849605.1, WP_075761497.1, WP_003849213.1, WP_003846052.1, WP_003848600.1, WP_003849499.1, WP_003845727.1, WP_003846946.1, WP_050759852.1, WP_003846206.1, WP_003848182.1, WP_003846823.1, WP_040354402.1

Subsystem: Transport, Inner Membrane